One subsystem of Path2Models BMID000000142724, a genome-scale metabolic model of Riemerella anatipestifer (strain ATCC 11845 / DSM 15868 / JCM 9532 / NCTC 11014): 1 reaction and 2 genes.
The model assigns no subsystems; reactions are grouped by the KEGG pathway of their KEGG reaction, so a group may be only a fragment of its pathway. Arrows are two-way because the pipeline did not curate directions.

reaction | equation | compartment | EC | gene rule | PMID
ATP:D-glucose 6-phosphotransferase | H(+) + beta-D-glucose 6-phosphate(2-) + ADP <-> ATP + D-glucopyranose | intracellular | 2.7.1.1, 2.7.1.2 | RA0C_1623 or RA0C_1843 | -

Genes: RA0C_1623, RA0C_1843

Subsystem: Butirosin and neomycin biosynthesis